Path2Models BMID000000141648: Glyoxylate and dicarboxylate metabolism
Organism: Corynebacterium ulcerans (strain BR-AD22)
16 reactions and 24 genes.
The model assigns no subsystems; reactions are grouped by the KEGG pathway of their KEGG reaction, so a group may be only a fragment of its pathway. Arrows are two-way because the pipeline did not curate directions.

1. isocitrate hydro-lyase (cis-aconitate-forming), EC 4.2.1.3
   H2O + cis-aconitate(3-) <=> isocitrate(3-)  (intracellular)
   Genes: CULC22_01150
   KEGG R01900

2. citrate hydro-lyase (cis-aconitate-forming), EC 4.2.1.3, 4.2.1.4
   H2O + cis-aconitate(3-) <=> citrate  (intracellular)
   Genes: CULC22_01150 or MetaCyc_GHG6_1175_MONOMER
   KEGG R01325

3. acetyl-CoA:oxaloacetate C-acetyltransferase (thioester-hydrolysing), EC 2.3.3.1, 2.3.3.3, 4.1.3.7
   H2O + acetyl-CoA(4-) + oxaloacetate <=> H(+) + CoA + citrate  (intracellular)
   Genes: CULC22_00656 or CULC22_00706 or MetaCyc_GHG6_671_MONOMER
   KEGG R00351

4. L-Glutamate:ammonia ligase (ADP-forming), EC 6.3.1.2
   H(+) + L-glutamine zwitterion + ADP + phosphate <=> NH4(+) + ATP + L-glutamate  (intracellular)
   Genes: CULC22_01568 or CULC22_01583 or MetaCyc_GHG6_1601_MONOMER or MetaCyc_GHG6_1616_MONOMER
   KEGG R00253

5. glycine synthase, EC 1.4.4.2, 1.8.1.4, 2.1.2.10
   glycine + (6S)-5,6,7,8-tetrahydrofolate + NAD(+) <=> NADH(2-) + CO(2) + NH4(+) + (6R)-5,10-methylenetetrahydrofolate  (intracellular)
   Genes: CULC22_01557 or CULC22_01556 or MetaCyc_GHG6_1588_MONOMER
   KEGG R01221

6. 5,10-Methylenetetrahydrofolate:glycine hydroxymethyltransferase, EC 2.1.2.1
   (6R)-5,10-methylenetetrahydrofolate + H2O + glycine <=> L-serine + (6S)-5,6,7,8-tetrahydrofolate  (intracellular)
   Genes: CULC22_00787 or CULC22_01556 or MetaCyc_GHG6_805_MONOMER
   KEGG R00945

7. L-Serine:glyoxylate aminotransferase, EC 2.6.1.45
   L-serine + glyoxylate <=> glycine + 3-hydroxypyruvate  (intracellular)
   Genes: CULC22_00787
   KEGG R00588

8. 10-Formyltetrahydrofolate amidohydrolase, EC 3.5.1.10
   H2O + 10-formyltetrahydrofolate(2-) <=> H(+) + formate + (6S)-5,6,7,8-tetrahydrofolate  (intracellular)
   KEGG R00944

9. (S)-malate:NAD+ oxidoreductase, EC 1.1.1.299, 1.1.1.37, 1.1.1.38
   H(+) + NADH(2-) + oxaloacetate <=> NAD(+) + (S)-malate  (intracellular)
   Genes: CULC22_01752 or MetaCyc_GHG6_1788_MONOMER
   KEGG R00342

10. acetyl-CoA:glyoxylate C-acetyltransferase (thioester-hydrolysing, carboxymethyl-forming), EC 2.3.3.9, 4.1.3.2
   H2O + acetyl-CoA(4-) + glyoxylate <=> H(+) + CoA + (S)-malate  (intracellular)
   KEGG R00472

11. ATP:(R)-glycerate 3-phosphotransferase, EC 2.7.1.31
   H(+) + 3-phospho-D-glycerate + ADP <=> D-glycerate + ATP  (intracellular)
   Genes: CULC22_01460
   KEGG R01514

12. (R)-Methylmalonyl-CoA CoA-carbonylmutase, EC 5.4.99.2
   succinyl-CoA(5-) <=> (R)-methylmalonyl-CoA(5-)  (intracellular)
   Genes: CULC22_01139 or CULC22_01140
   KEGG R00833

13. Methylmalonyl-CoA epimerase, EC 5.1.99.1
   (R)-methylmalonyl-CoA(5-) <=> (S)-methylmalonyl-CoA(5-)  (intracellular)
   Genes: CULC22_00915
   KEGG R02765

14. Propanoyl-CoA:carbon-dioxide ligase (ADP-forming), EC 6.4.1.3
   H(+) + (S)-methylmalonyl-CoA(5-) + ADP + phosphate <=> ATP + bicarbonate + propionyl-CoA(4-)  (intracellular)
   Genes: CULC22_00541 or CULC22_00542
   KEGG R01859

15. hydrogen-peroxide:hydrogen-peroxide oxidoreductase, EC 1.11.1.21, 1.11.1.6
   2 H2O + dioxygen <=> 2 hydrogen peroxide  (intracellular)
   Genes: CULC22_00223 or MetaCyc_GHG6_231_MONOMER
   KEGG R00009

16. (2S)-ethylmalonyl-CoA epimerase, EC 5.1.99.1
   (2S)-ethylmalonyl-CoA <=> (S)-ethylmalonyl-CoA  (intracellular)
   Genes: CULC22_00915
   KEGG R09979